Terpenoid backbone biosynthesis in Zymomonas mobilis subsp. mobilis ATCC 29191
Subsystem of Path2Models BMID000000142373, a genome-scale metabolic model of Zymomonas mobilis subsp. mobilis ATCC 29191. It holds 14 reactions and 10 genes.
The model assigns no subsystems; reactions are grouped by the KEGG pathway of their KEGG reaction, so a group may be only a fragment of its pathway. Arrows are two-way because the pipeline did not curate directions.

- H(+) + pyruvate + D-glyceraldehyde 3-phosphate <=> CO(2) + 1-deoxy-D-xylulose 5-phosphate(2-) in the intracellular. 1-Deoxy-D-xylulose-5-phosphate pyruvate-lyase (carboxylating) (EC 2.2.1.7), encoded by ZZ6_0098 or ZZ6_1514.
- H(+) + NADPH + 1-deoxy-D-xylulose 5-phosphate(2-) <=> 2-C-methyl-D-erythritol 4-phosphate(2-) + NADP(+) in the intracellular. 1-Deoxy-D-xylulose-5-phosphate isomeroreductase (EC 1.1.1.267), encoded by ZZ6_0178.
- H(+) + diphosphate(3-) + 4-CDP-2-C-methyl-D-erythritol(2-) <=> H(+) + 2-C-methyl-D-erythritol 4-phosphate(2-) + CTP(3-) in the intracellular. CTP: 2-C-Methyl-D-erythritol 4-phosphate cytidylyltransferase (EC 2.7.7.60), encoded by ZZ6_0200.
- Dimethylallyl diphosphate + H2O + NADP(+) <=> H(+) + NADPH + 1-hydroxy-2-methyl-2-(E)-butenyl 4-diphosphate in the intracellular. dimethyallyl diphosphate:NADP+ oxidoreductase (EC 1.17.1.2), encoded by ZZ6_0420.
- H(+) + 2-C-methyl-D-erythritol 2,4-cyclic diphosphate(2-) + 2 reduced ferredoxin <=> 2 oxidized ferredoxin + H2O + 1-hydroxy-2-methyl-2-(E)-butenyl 4-diphosphate in the intracellular. (E)-4-hydroxy-3-methylbut-2-en-1-yl-diphosphate:oxidized ferredoxin oxidoreductase (hydrating) (EC 1.17.7.1), encoded by ZZ6_1030.
- Dimethylallyl diphosphate + H2O + NAD(+) <=> H(+) + NADH(2-) + 1-hydroxy-2-methyl-2-(E)-butenyl 4-diphosphate in the intracellular. R08210 (EC 1.17.1.2), encoded by ZZ6_0420.
- H2O + NADP(+) + Isopentenyl diphosphate <=> H(+) + NADPH + 1-hydroxy-2-methyl-2-(E)-butenyl 4-diphosphate in the intracellular. isopentenyl-diphosphate:NAD(P)+ oxidoreductase (EC 1.17.1.2), encoded by ZZ6_0420.
- H2O + NAD(+) + Isopentenyl diphosphate <=> H(+) + NADH(2-) + 1-hydroxy-2-methyl-2-(E)-butenyl 4-diphosphate in the intracellular. isopentenyl-diphosphate:NAD+ oxidoreductase (EC 1.17.1.2), encoded by ZZ6_0420.
- H(+) + 4-CDP-2-C-methyl-D-erythritol 2-phosphate + ADP <=> 4-CDP-2-C-methyl-D-erythritol(2-) + ATP in the intracellular. ATP:4-(Cytidine 5'-diphospho)-2-C-methyl-D-erythritol 2-phosphotransferase (EC 2.7.1.148), encoded by ZZ6_0150.
- 4-CDP-2-C-methyl-D-erythritol 2-phosphate <=> 2-C-methyl-D-erythritol 2,4-cyclic diphosphate(2-) + CMP in the intracellular. 2-Phospho-4-(cytidine 5'-diphospho)-2-C-methyl-D-erythritol CMP-lyase (cyclizing) (EC 4.6.1.12), encoded by ZZ6_0200.
- Dimethylallyl diphosphate + Isopentenyl diphosphate <=> Geranyl diphosphate + diphosphate(3-) in the intracellular. GPPSYN-RXN (EC 2.5.1.1, 2.5.1.10, 2.5.1.29), encoded by ZZ6_0439.
- Geranyl diphosphate + Isopentenyl diphosphate <=> diphosphate(3-) + Farnesyl diphosphate in the intracellular. Geranyl-diphosphate:isopentenyl-diphosphate geranyltrans-transferase (EC 2.5.1.1, 2.5.1.10, 2.5.1.29), encoded by ZZ6_0439.
- Farnesyl diphosphate + 8 Isopentenyl diphosphate <=> 8 diphosphate(3-) + Undecaprenyl diphosphate in the intracellular. (2E,6E)-farnesyl-diphosphate:isopentenyl-diphosphate cistransferase (adding 8 isopentenyl units) (EC 2.5.1.31), encoded by ZZ6_0176.
- Farnesyl diphosphate + 5 Isopentenyl diphosphate <=> 5 diphosphate(3-) + all-trans-Octaprenyl diphosphate in the intracellular. (2E,6E)-farnesyl-diphosphate:isopentenyl-diphosphate farnesyltranstransferase (adding 5 isopentenyl units) (EC 2.5.1.90), encoded by ZZ6_0703.

Genes: ZZ6_0098, ZZ6_1514, ZZ6_0178, ZZ6_0200, ZZ6_0150, ZZ6_1030, ZZ6_0420, ZZ6_0439, ZZ6_0176, ZZ6_0703